AGORA2 Salmonella enterica subsp enterica serovar Paratyphi A str GXS2268: Arginine and proline metabolism
Organism: Salmonella enterica subsp enterica serovar Paratyphi A str GXS2268
33 reactions and 32 genes.

1. 5-deoxyadenosine nuclosidase
   5-Deoxyadenosine + Water => 5-deoxyribose + Adenine  (cytosol)

2. acetylornithine transaminase, EC 2.6.1.11
   N(2)-acetyl-L-ornithine + 2-Oxoglutarate <=> 2-acetamido-5-oxopentanoate + L-glutamate  (cytosol)
   Genes: 1072568.3.4151_7.peg

3. glutamate 5-kinase, EC 2.7.2.11
   ATP + L-glutamate => ADP + L-Glutamate 5-phosphate  (cytosol)
   Genes: 1072568.3.2528.peg

4. Glutamate-5-semialdehyde dehydrogenase, reversible, EC 1.2.1.41
   L-Glutamate 5-phosphate + proton + Nicotinamide adenine dinucleotide phosphate - reduced <=> L-Glutamate 5-semialdehyde + Nicotinamide adenine dinucleotide phosphate + hydrogenphosphate  (cytosol)
   Genes: 1072568.3.2527.peg

5. ornithine transacetylase, EC 2.3.1.35
   N(2)-acetyl-L-ornithine + L-glutamate <=> N-acetyl-L-glutamate(2-) + Ornithine  (cytosol)
   Genes: 1072568.3.4149_17.peg or 1072568.3.4150_17.peg

6. acetylglutamate kinase, EC 2.7.2.8
   N-acetyl-L-glutamate(2-) + ATP => N-acetyl-L-gamma-glutamyl phosphate(3-) + ADP  (cytosol)
   Genes: GXSPA_RS24680

7. Adenosylmethionine Decarboxylase, EC 4.1.1.50
   S-Adenosyl-L-methionine + proton => S-Adenosylmethioninamine + Carbon dioxide  (cytosol)
   Genes: GXSPA_RS07670

8. allophanate hydrolase, EC 3.5.1.54
   Allophanate + Water + 3 proton => 2 Carbon dioxide + 2 Ammonium  (cytosol)
   Genes: unknown gene and GXSPA_RS15930

9. amidase, EC 3.5.1.4
   4-Guanidinobutanamide + Water => 4-Guanidinobutanoate + Ammonium  (cytosol)
   Genes: GXSPA_RS17885

10. amidase, EC 3.5.1.4
   Water + 2-Phenylacetamide => Ammonium + phenylacetate  (cytosol)
   Genes: GXSPA_RS17885

11. amidase, EC 3.5.1.4
   Acetamide + Water => Acetate + Ammonium  (cytosol)
   Genes: GXSPA_RS17885

12. amidase, EC 3.5.1.4
   Acrylamide + Water => acrylate + Ammonium  (cytosol)
   Genes: GXSPA_RS17885

13. Arginine deiminase, EC 3.5.3.6
   L-arginine + Water => L-citrulline + Ammonium  (cytosol)
   Genes: GXSPA_RS25975

14. arginine decarboxylase, EC 4.1.1.19
   L-arginine + proton => agmatinium(2+) + Carbon dioxide  (cytosol)
   Genes: GXSPA_RS25340 or GXSPA_RS20150

15. agmatinase, EC 3.5.3.11
   agmatinium(2+) + Water => Putrescine + Urea  (cytosol)
   Genes: GXSPA_RS20145

16. Putrescine Transaminase, EC 2.6.1.29
   2-Oxoglutarate + Putrescine => 4-Aminobutanal + L-glutamate  (cytosol)
   Genes: GXSPA_RS0106180

17. Arginine succinyltransferase, EC 2.3.1.109
   L-arginine + Succinyl-CoA => Coenzyme A + proton + N2-Succinyl-L-arginine  (cytosol)
   Genes: GXSPA_RS13725

18. Succinylarginine dihydrolase, EC 2.6.1.69
   2 Water + 2 proton + N2-Succinyl-L-arginine => Carbon dioxide + 2 Ammonium + N2-Succinyl-L-ornithine  (cytosol)
   Genes: GXSPA_RS13715

19. Succinylornithine transaminase, EC 2.6.1.81
   2-Oxoglutarate + N2-Succinyl-L-ornithine => L-glutamate + N2-Succinyl-L-glutamate 5-semialdehyde  (cytosol)
   Genes: GXSPA_RS13730

20. Succinylglutamic semialdehyde dehydrogenase, EC 1.2.1.71
   Water + Nicotinamide adenine dinucleotide + N2-Succinyl-L-glutamate 5-semialdehyde => 2 proton + Nicotinamide adenine dinucleotide - reduced + N2-Succinyl-L-glutamate  (cytosol)
   Genes: GXSPA_RS13720

21. Succinylglutamate desuccinylase, EC 3.5.1.96
   Water + N2-Succinyl-L-glutamate => L-glutamate + Succinate  (cytosol)
   Genes: GXSPA_RS13710

22. Carbamate kinase, EC 2.7.2.2
   ATP + Carbon dioxide + Ammonium <=> ADP + Carbamoyl phosphate + 2 proton  (cytosol)
   Genes: GXSPA_RS16645 or GXSPA_RS25970

23. L-Erythro-4-Hydroxyglutamate:2-Oxoglutarate Aminotransferase, EC 2.6.1.1
   2-Oxoglutarate + erythro-4-hydroxy-L-glutamate(1-) => 4-hydroxy-2-oxoglutarate(2-) + L-glutamate  (cytosol)
   Genes: GXSPA_RS14905 or GXSPA_RS24635

24. 2-dehydro-3-deoxy-phosphogluconate aldolase, EC 4.1.2.14
   4-hydroxy-2-oxoglutarate(2-) <=> glyoxylate + Pyruvate  (cytosol)
   Genes: (GXSPA_RS23170 or GXSPA_RS25890 or GXSPA_RS11275) and GXSPA_RS11275

25. methylthioadenosine nucleosidase, EC 3.2.2.16
   5-Methylthioadenosine + Water => 5-Methylthio-D-ribose + Adenine  (cytosol)
   Genes: GXSPA_RS07865 and GXSPA_RS07865

26. L-ProlineNADP+ 5-oxidoreductase, EC 1.5.1.2
   Nicotinamide adenine dinucleotide phosphate + L-proline <=> 1-Pyrroline-5-carboxylate + 2 proton + Nicotinamide adenine dinucleotide phosphate - reduced  (cytosol)
   Genes: GXSPA_RS17345

27. L-ProlineNAD+ 5-Oxidoreductase, EC 1.5.1.2, 1.5.99.8
   Nicotinamide adenine dinucleotide + L-proline => 1-Pyrroline-5-carboxylate + 2 proton + Nicotinamide adenine dinucleotide - reduced  (cytosol)
   Genes: GXSPA_RS17345

28. Proline Dehydrogenase, EC 1.5.-.-, 1.5.99.8
   Flavin adenine dinucleotide oxidized + L-proline => 1-Pyrroline-5-carboxylate + Flavin adenine dinucleotide reduced + proton  (cytosol)
   Genes: GXSPA_RS14580 or GXSPA_RS26870

29. Proline dehydrogenase (trans-4-Hydroxy-L-proline), EC 1.5.99.8
   trans-4-hydroxy-L-proline + Flavin adenine dinucleotide oxidized <=> L-1-Pyrroline-3-hydroxy-5-carboxylate + Flavin adenine dinucleotide reduced + proton  (cytosol)
   Genes: GXSPA_RS26870 or GXSPA_RS14580

30. Glutathionylspermidine amidase, EC 3.5.1.78
   Glutathionylspermidine + Water => Reduced glutathione + Spermidine  (cytosol)
   Genes: GXSPA_RS20435

31. Glutathionylspermidine synthetase, EC 6.3.1.8
   ATP + Reduced glutathione + Spermidine => ADP + Glutathionylspermidine + proton + hydrogenphosphate  (cytosol)
   Genes: GXSPA_RS20435

32. Spermidine acetyltransferase, EC 2.3.1.57
   Acetyl-CoA + Spermidine => N(1)-acetylspermidinium(2+) + Coenzyme A + proton  (cytosol)
   Genes: GXSPA_RS12890

33. Spermidine acetyltransferase (N8), EC 2.3.1.57, 2.6.1.29
   Acetyl-CoA + Spermidine => Coenzyme A + proton + N(8)-acetylspermidinium(2+)  (cytosol)
   Genes: GXSPA_RS12890

Genes: GXSPA_RS24680, 1072568.3.4151_7.peg, GXSPA_RS07670, GXSPA_RS20145, GXSPA_RS15930, GXSPA_RS17885, GXSPA_RS25975, GXSPA_RS25340, GXSPA_RS20150, GXSPA_RS13725, GXSPA_RS16645, GXSPA_RS25970, GXSPA_RS23170, GXSPA_RS25890, GXSPA_RS11275, GXSPA_RS14905, GXSPA_RS24635, 1072568.3.2527.peg, 1072568.3.2528.peg, GXSPA_RS20435, GXSPA_RS07865, 1072568.3.4149_17.peg, 1072568.3.4150_17.peg, GXSPA_RS17345, GXSPA_RS14580, GXSPA_RS26870, GXSPA_RS0106180, GXSPA_RS13715, GXSPA_RS13710, GXSPA_RS13720, GXSPA_RS13730, GXSPA_RS12890